Cardiolipin Biosynthesis CL(a-13:0/i-12:0/18:2(9Z,11Z)/a-17:0)[rac] (SMP0375115)

Organism: Homo sapiens
Category: Metabolite Pathway / Metabolic

Summary:
Cardiolipin (CL) is an important component of the inner mitochondrial membrane where it constitutes about 20% of the total lipid composition. It is essential for the optimal function of numerous enzymes that are involved in mitochondrial energy metabolism (Wikipedia). Cardiolipin biosynthesis occurs mainly in the mitochondria, but there also exists an alternative synthesis route for CDP-diacylglycerol that takes place in the endoplasmic reticulum. This second route may supplement this pathway. All membrane-localized enzymes are coloured dark green in the image. First, dihydroxyacetone phosphate (or glycerone phosphate) from glycolysis is used by the cytosolic enzyme glycerol-3-phosphate dehydrogenase [NAD(+)] to synthesize sn-glycerol 3-phosphate. Second, the mitochondrial outer membrane enzyme glycerol-3-phosphate acyltransferase esterifies an acyl-group to the sn-1 position of sn-glycerol 3-phosphate to form 1-acyl-sn-glycerol 3-phosphate (lysophosphatidic acid or LPA). Third, the enzyme 1-acyl-sn-glycerol-3-phosphate acyltransferase converts LPA into phosphatidic acid (PA or 1,2-diacyl-sn-glycerol 3-phosphate) by esterifying an acyl-group to the sn-2 position of the glycerol backbone. PA is then transferred to the inner mitochondrial membrane to continue cardiolipin synthesis. Fourth, magnesium-dependent phosphatidate cytidylyltransferase catalyzes the conversion of PA into CDP-diacylglycerol. Fifth, CDP-diacylglycerol--glycerol-3-phosphate 3-phosphatidyltransferase synthesizes phosphatidylglycerophosphate (PGP). Sixth, phosphatidylglycerophosphatase and protein-tyrosine phosphatase dephosphorylates PGP to form phosphatidylglycerol (PG). Last, cardiolipin synthase catalyzes the synthesis of cardiolipin by transferring a phosphatidyl group from a second CDP-diacylglycerol to PG. It requires a divalent metal cation cofactor.

Proteins:
Glycerol-3-phosphate dehydrogenase [NAD(+)], cytoplasmic (GPD1, P21695); 1-Acyl-sn-glycerol-3-phosphate acyltransferase epsilon (AGPAT5, Q9NUQ2); Phosphatidate cytidylyltransferase 2 (CDS2, O95674); CDP-diacylglycerol--glycerol-3-phosphate 3-phosphatidyltransferase, mitochondrial (PGS1, Q32NB8); Phosphatidylglycerophosphatase and protein-tyrosine phosphatase 1 (PTPMT1, Q8WUK0); Cardiolipin synthase (CRLS1, Q9UJA2); Glycerol-3-phosphate acyltransferase

Genes in the diagram:
GPAM

Metabolites:
Anteisotridecanoyl-CoA; CDP-DG(18:2(9Z,11Z)/a-17:0); CDP-DG(a-13:0/i-12:0); Coenzyme A; Cytidine monophosphate; Cytidine triphosphate; Dihydroxyacetone phosphate; Glycerol 3-phosphate; Hydrogen Ion; Isododecanoyl-CoA; LysoPA(a-13:0/0:0); NAD; NADH; PA(a-13:0/i-12:0); PG(16:0/16:0); PGP(a-13:0/i-12:0); Phosphate; Pyrophosphate; Water

Reactions among these elements:
1. Dihydroxyacetone phosphate + NADH => Glycerol 3-phosphate + NAD; catalyst: Glycerol-3-phosphate dehydrogenase [NAD(+)], cytoplasmic (GPD1)
2. Anteisotridecanoyl-CoA + Glycerol 3-phosphate => Coenzyme A + LysoPA(a-13:0/0:0); catalyst: Glycerol-3-phosphate acyltransferase (GPAM)
3. LysoPA(a-13:0/0:0) + Isododecanoyl-CoA => PA(a-13:0/i-12:0) + Coenzyme A; catalyst: 1-Acyl-sn-glycerol-3-phosphate acyltransferase epsilon (AGPAT5)
4. Cytidine triphosphate + PA(a-13:0/i-12:0) => Pyrophosphate + CDP-DG(a-13:0/i-12:0); catalyst: Phosphatidate cytidylyltransferase 2 (CDS2)
5. CDP-DG(a-13:0/i-12:0) + Glycerol 3-phosphate => PGP(a-13:0/i-12:0) + Cytidine monophosphate; catalyst: CDP-diacylglycerol--glycerol-3-phosphate 3-phosphatidyltransferase, mitochondrial (PGS1)

References:
PMID 16678169, PMID 21173190, PMID 22409430, PMID 18238778, PMID 16460752, PMID 24549054, PMID 7772607, PMID 14702039, PMID 17974005